# Metabolic pathways - Pseudolactococcus paracarnosus (part 1 of 4)
KEGG pathway lpaa01100
Organism: Pseudolactococcus paracarnosus (Prokaryotes > Bacteria > Bacilli > Pseudolactococcus)
Derived from the reference map by orthology, which does not show that the pathway is active here.
Class: Pathway map

Fatty acid biosynthesis, elongation (module M00083, complete in this genome)
1) Acetyl-[acyl-carrier protein] + Malonyl-[acyl-carrier protein] <=> Acetoacetyl-[acp]. Acetyl-[acyl-carrier protein] + Malonyl-[acyl-carrier protein] <=> Acetoacetyl-[acp] + CO2 + Acyl-carrier protein (R04355, EC 2.3.1.179). Catalysed by 3-oxoacyl-[acyl-carrier-protein] synthase II: BHS01_07390.
2) Acetoacetyl-[acp] <=> (3R)-3-Hydroxybutanoyl-[acyl-carrier protein]. (3R)-3-Hydroxybutanoyl-[acyl-carrier protein] + NADP+ <=> Acetoacetyl-[acp] + NADPH + H+ (R04533, EC 1.1.1.100). Catalysed by 3-oxoacyl-[acyl-carrier protein] reductase: BHS01_07395, BHS01_09775.
3) (3R)-3-Hydroxybutanoyl-[acyl-carrier protein] <=> But-2-enoyl-[acyl-carrier protein]. (3R)-3-Hydroxybutanoyl-[acyl-carrier protein] <=> But-2-enoyl-[acyl-carrier protein] + H2O (R04428, EC 4.2.1.59). Catalysed by 3-hydroxyacyl-[acyl-carrier-protein] dehydratase: BHS01_07380.
4) But-2-enoyl-[acyl-carrier protein] <=> Butyryl-[acp]. Butyryl-[acp] + NAD+ <=> But-2-enoyl-[acyl-carrier protein] + NADH + H+ (R04429, EC 1.3.1.9). Catalysed by enoyl-[acyl-carrier protein] reductase II: BHS01_07405.
5) Butyryl-[acp] + Malonyl-[acyl-carrier protein] <=> 3-Oxohexanoyl-[acp]. Butyryl-[acp] + Malonyl-[acyl-carrier protein] <=> 3-Oxohexanoyl-[acp] + CO2 + Acyl-carrier protein (R04952, EC 2.3.1.179). Catalysed by 3-oxoacyl-[acyl-carrier-protein] synthase II: BHS01_07390.
6) 3-Oxohexanoyl-[acp] <=> (3R)-3-Hydroxyhexanoyl-[acyl-carrier protein]. (3R)-3-Hydroxyhexanoyl-[acyl-carrier protein] + NADP+ <=> 3-Oxohexanoyl-[acp] + NADPH + H+ (R04953, EC 1.1.1.100). Catalysed by 3-oxoacyl-[acyl-carrier protein] reductase: BHS01_07395, BHS01_09775.
7) (3R)-3-Hydroxyhexanoyl-[acyl-carrier protein] <=> trans-Hex-2-enoyl-[acp]. (3R)-3-Hydroxyhexanoyl-[acyl-carrier protein] <=> trans-Hex-2-enoyl-[acp] + H2O (R04954, EC 4.2.1.59). Catalysed by 3-hydroxyacyl-[acyl-carrier-protein] dehydratase: BHS01_07380.
8) trans-Hex-2-enoyl-[acp] <=> Hexanoyl-[acp]. Hexanoyl-[acp] + NAD+ <=> trans-Hex-2-enoyl-[acp] + NADH + H+ (R04955, EC 1.3.1.9). Catalysed by enoyl-[acyl-carrier protein] reductase II: BHS01_07405.
9) Hexanoyl-[acp] + Malonyl-[acyl-carrier protein] <=> 3-Oxooctanoyl-[acp]. Hexanoyl-[acp] + Malonyl-[acyl-carrier protein] <=> 3-Oxooctanoyl-[acp] + CO2 + Acyl-carrier protein (R04957, EC 2.3.1.179). Catalysed by 3-oxoacyl-[acyl-carrier-protein] synthase II: BHS01_07390.
10) 3-Oxooctanoyl-[acp] <=> (3R)-3-Hydroxyoctanoyl-[acyl-carrier protein]. (3R)-3-Hydroxyoctanoyl-[acyl-carrier protein] + NADP+ <=> 3-Oxooctanoyl-[acp] + NADPH + H+ (R04536, EC 1.1.1.100). Catalysed by 3-oxoacyl-[acyl-carrier protein] reductase: BHS01_07395, BHS01_09775.
11) (3R)-3-Hydroxyoctanoyl-[acyl-carrier protein] <=> trans-Oct-2-enoyl-[acp]. (3R)-3-Hydroxyoctanoyl-[acyl-carrier protein] <=> trans-Oct-2-enoyl-[acp] + H2O (R04537, EC 4.2.1.59). Catalysed by 3-hydroxyacyl-[acyl-carrier-protein] dehydratase: BHS01_07380.
12) trans-Oct-2-enoyl-[acp] <=> Octanoyl-[acp]. Octanoyl-[acp] + NAD+ <=> trans-Oct-2-enoyl-[acp] + NADH + H+ (R04958, EC 1.3.1.9). Catalysed by enoyl-[acyl-carrier protein] reductase II: BHS01_07405.
13) Octanoyl-[acp] + Malonyl-[acyl-carrier protein] <=> 3-Oxodecanoyl-[acp]. Octanoyl-[acp] + Malonyl-[acyl-carrier protein] <=> 3-Oxodecanoyl-[acp] + CO2 + Acyl-carrier protein (R04960, EC 2.3.1.179). Catalysed by 3-oxoacyl-[acyl-carrier-protein] synthase II: BHS01_07390.
14) 3-Oxodecanoyl-[acp] <=> (3R)-3-Hydroxydecanoyl-[acyl-carrier protein]. (3R)-3-Hydroxydecanoyl-[acyl-carrier protein] + NADP+ <=> 3-Oxodecanoyl-[acp] + NADPH (R04534, EC 1.1.1.100). Catalysed by 3-oxoacyl-[acyl-carrier protein] reductase: BHS01_07395, BHS01_09775.
15) (3R)-3-Hydroxydecanoyl-[acyl-carrier protein] <=> trans-Dec-2-enoyl-[acp]. (3R)-3-Hydroxydecanoyl-[acyl-carrier protein] <=> trans-Dec-2-enoyl-[acp] + H2O (R04535, EC 4.2.1.59). Catalysed by 3-hydroxyacyl-[acyl-carrier-protein] dehydratase: BHS01_07380.
16) trans-Dec-2-enoyl-[acp] <=> Decanoyl-[acp]. Decanoyl-[acp] + NAD+ <=> trans-Dec-2-enoyl-[acp] + NADH + H+ (R04961, EC 1.3.1.9). Catalysed by enoyl-[acyl-carrier protein] reductase II: BHS01_07405.
17) Decanoyl-[acp] + Malonyl-[acyl-carrier protein] <=> 3-Oxododecanoyl-[acp]. Decanoyl-[acp] + Malonyl-[acyl-carrier protein] <=> 3-Oxododecanoyl-[acp] + CO2 + Acyl-carrier protein (R04963, EC 2.3.1.179). Catalysed by 3-oxoacyl-[acyl-carrier-protein] synthase II: BHS01_07390.
18) 3-Oxododecanoyl-[acp] <=> (3R)-3-Hydroxydodecanoyl-[acyl-carrier protein]. (3R)-3-Hydroxydodecanoyl-[acyl-carrier protein] + NADP+ <=> 3-Oxododecanoyl-[acp] + NADPH + H+ (R04964, EC 1.1.1.100). Catalysed by 3-oxoacyl-[acyl-carrier protein] reductase: BHS01_07395, BHS01_09775.
19) (3R)-3-Hydroxydodecanoyl-[acyl-carrier protein] <=> trans-Dodec-2-enoyl-[acp]. (3R)-3-Hydroxydodecanoyl-[acyl-carrier protein] <=> trans-Dodec-2-enoyl-[acp] + H2O (R04965, EC 4.2.1.59). Catalysed by 3-hydroxyacyl-[acyl-carrier-protein] dehydratase: BHS01_07380.
20) trans-Dodec-2-enoyl-[acp] <=> Dodecanoyl-[acyl-carrier protein]. Dodecanoyl-[acyl-carrier protein] + NAD+ <=> trans-Dodec-2-enoyl-[acp] + NADH + H+ (R04724, EC 1.3.1.9). Catalysed by enoyl-[acyl-carrier protein] reductase II: BHS01_07405.
21) Dodecanoyl-[acyl-carrier protein] + Malonyl-[acyl-carrier protein] <=> 3-Oxotetradecanoyl-[acp]. Dodecanoyl-[acyl-carrier protein] + Malonyl-[acyl-carrier protein] <=> 3-Oxotetradecanoyl-[acp] + CO2 + Acyl-carrier protein (R04726, EC 2.3.1.179). Catalysed by 3-oxoacyl-[acyl-carrier-protein] synthase II: BHS01_07390.
22) 3-Oxotetradecanoyl-[acp] <=> (3R)-3-Hydroxytetradecanoyl-[acyl-carrier protein]. (3R)-3-Hydroxytetradecanoyl-[acyl-carrier protein] + NADP+ <=> 3-Oxotetradecanoyl-[acp] + NADPH + H+ (R04566, EC 1.1.1.100). Catalysed by 3-oxoacyl-[acyl-carrier protein] reductase: BHS01_07395, BHS01_09775.
23) (3R)-3-Hydroxytetradecanoyl-[acyl-carrier protein] <=> trans-Tetradec-2-enoyl-[acp]. (3R)-3-Hydroxytetradecanoyl-[acyl-carrier protein] <=> trans-Tetradec-2-enoyl-[acp] + H2O (R04568, EC 4.2.1.59). Catalysed by 3-hydroxyacyl-[acyl-carrier-protein] dehydratase: BHS01_07380.
24) trans-Tetradec-2-enoyl-[acp] <=> Tetradecanoyl-[acp]. Tetradecanoyl-[acp] + NAD+ <=> trans-Tetradec-2-enoyl-[acp] + NADH + H+ (R04966, EC 1.3.1.9). Catalysed by enoyl-[acyl-carrier protein] reductase II: BHS01_07405.
25) Tetradecanoyl-[acp] + Malonyl-[acyl-carrier protein] <=> 3-Oxohexadecanoyl-[acp]. Tetradecanoyl-[acp] + Malonyl-[acyl-carrier protein] <=> 3-Oxohexadecanoyl-[acp] + CO2 + Acyl-carrier protein (R04968, EC 2.3.1.179). Catalysed by 3-oxoacyl-[acyl-carrier-protein] synthase II: BHS01_07390.
26) 3-Oxohexadecanoyl-[acp] <=> (3R)-3-Hydroxypalmitoyl-[acyl-carrier protein]. (3R)-3-Hydroxypalmitoyl-[acyl-carrier protein] + NADP+ <=> 3-Oxohexadecanoyl-[acp] + NADPH + H+ (R04543, EC 1.1.1.100). Catalysed by 3-oxoacyl-[acyl-carrier protein] reductase: BHS01_07395, BHS01_09775.
27) (3R)-3-Hydroxypalmitoyl-[acyl-carrier protein] <=> trans-Hexadec-2-enoyl-[acp]. (3R)-3-Hydroxypalmitoyl-[acyl-carrier protein] <=> trans-Hexadec-2-enoyl-[acp] + H2O (R04544, EC 4.2.1.59). Catalysed by 3-hydroxyacyl-[acyl-carrier-protein] dehydratase: BHS01_07380.
28) trans-Hexadec-2-enoyl-[acp] <=> Hexadecanoyl-[acp]. Hexadecanoyl-[acp] + NAD+ <=> trans-Hexadec-2-enoyl-[acp] + NADH + H+ (R04969, EC 1.3.1.9). Catalysed by enoyl-[acyl-carrier protein] reductase II: BHS01_07405.

Valine/isoleucine biosynthesis, pyruvate => valine / 2-oxobutanoate => isoleucine (module M00019, complete in this genome)
1) Pyruvate <=> (S)-2-Acetolactate. (S)-2-Acetolactate + CO2 <=> 2 Pyruvate (R00226, EC 2.2.1.6). Catalysed by acetolactate synthase I/II/III large subunit: BHS01_01305, BHS01_05625; acetolactate synthase I/III small subunit: BHS01_01310.
2) (S)-2-Acetolactate <=> 3-Hydroxy-3-methyl-2-oxobutanoic acid (R05071, EC 1.1.1.86). Catalysed by ketol-acid reductoisomerase: BHS01_01315.
3) 3-Hydroxy-3-methyl-2-oxobutanoic acid => (R)-2,3-Dihydroxy-3-methylbutanoate. (R)-2,3-Dihydroxy-3-methylbutanoate + NADP+ <=> 3-Hydroxy-3-methyl-2-oxobutanoic acid + NADPH + H+ (R04440, EC 1.1.1.86). Catalysed by ketol-acid reductoisomerase: BHS01_01315.
- Alternative to steps 2-3: (S)-2-Acetolactate => (R)-2,3-Dihydroxy-3-methylbutanoate. (R)-2,3-Dihydroxy-3-methylbutanoate + NADP+ <=> (S)-2-Acetolactate + NADPH + H+ (R04439, EC 1.1.1.86). Catalysed by ketol-acid reductoisomerase: BHS01_01315.
4) (R)-2,3-Dihydroxy-3-methylbutanoate <=> 3-Methyl-2-oxobutanoic acid. (R)-2,3-Dihydroxy-3-methylbutanoate <=> 3-Methyl-2-oxobutanoic acid + H2O (R04441, EC 4.2.1.9). Catalysed by dihydroxy-acid dehydratase: BHS01_01295.
5) 3-Methyl-2-oxobutanoic acid <=> L-Valine. L-Valine + 2-Oxoglutarate <=> 3-Methyl-2-oxobutanoic acid + L-Glutamate (R01214, EC 2.6.1.42). Catalysed by branched-chain amino acid aminotransferase: BHS01_05365.
6) New starting compound: 2-Oxobutanoate <=> (S)-2-Aceto-2-hydroxybutanoate. Pyruvate + 2-Oxobutanoate <=> (S)-2-Aceto-2-hydroxybutanoate + CO2 (R08648, EC 2.2.1.6). Catalysed by acetolactate synthase I/II/III large subunit: BHS01_01305, BHS01_05625; acetolactate synthase I/III small subunit: BHS01_01310.
7) (S)-2-Aceto-2-hydroxybutanoate <=> (R)-3-Hydroxy-3-methyl-2-oxopentanoate (R05069, EC 1.1.1.86). Catalysed by ketol-acid reductoisomerase: BHS01_01315.
8) (R)-3-Hydroxy-3-methyl-2-oxopentanoate => (R)-2,3-Dihydroxy-3-methylpentanoate. (R)-2,3-Dihydroxy-3-methylpentanoate + NADP+ <=> (R)-3-Hydroxy-3-methyl-2-oxopentanoate + NADPH + H+ (R05068, EC 1.1.1.86). Catalysed by ketol-acid reductoisomerase: BHS01_01315.
9) (R)-2,3-Dihydroxy-3-methylpentanoate <=> (S)-3-Methyl-2-oxopentanoic acid. (R)-2,3-Dihydroxy-3-methylpentanoate <=> (S)-3-Methyl-2-oxopentanoic acid + H2O (R05070, EC 4.2.1.9). Catalysed by dihydroxy-acid dehydratase: BHS01_01295.
10) (S)-3-Methyl-2-oxopentanoic acid <=> L-Isoleucine. L-Isoleucine + 2-Oxoglutarate <=> (S)-3-Methyl-2-oxopentanoic acid + L-Glutamate (R02199, EC 2.6.1.42). Catalysed by branched-chain amino acid aminotransferase: BHS01_05365.

De novo purine biosynthesis, PRPP + glutamine => IMP (module M00048, complete in this genome)
1) 5-Phospho-alpha-D-ribose 1-diphosphate + L-Glutamine <=> 5-Phosphoribosylamine. 5-Phosphoribosylamine + Diphosphate + L-Glutamate <=> L-Glutamine + 5-Phospho-alpha-D-ribose 1-diphosphate + H2O (R01072, EC 2.4.2.14). Catalysed by amidophosphoribosyltransferase: BHS01_03680.
2) 5-Phosphoribosylamine <=> 5'-Phosphoribosylglycinamide. ATP + 5-Phosphoribosylamine + Glycine <=> ADP + Orthophosphate + 5'-Phosphoribosylglycinamide (R04144, EC 6.3.4.13). Catalysed by phosphoribosylamine---glycine ligase: BHS01_03935.
3) 5'-Phosphoribosylglycinamide <=> 5'-Phosphoribosyl-N-formylglycinamide. 10-Formyltetrahydrofolate + 5'-Phosphoribosylglycinamide <=> Tetrahydrofolate + 5'-Phosphoribosyl-N-formylglycinamide (R04325, EC 2.1.2.2). Catalysed by phosphoribosylglycinamide formyltransferase 1: BHS01_06045.
4) 5'-Phosphoribosyl-N-formylglycinamide <=> 2-(Formamido)-N1-(5'-phosphoribosyl)acetamidine. ATP + 5'-Phosphoribosyl-N-formylglycinamide + L-Glutamine + H2O <=> ADP + Orthophosphate + 2-(Formamido)-N1-(5'-phosphoribosyl)acetamidine + L-Glutamate (R04463, EC 6.3.5.3). Catalysed by phosphoribosylformylglycinamidine synthase: BHS01_06260.
5) 2-(Formamido)-N1-(5'-phosphoribosyl)acetamidine <=> Aminoimidazole ribotide. ATP + 2-(Formamido)-N1-(5'-phosphoribosyl)acetamidine <=> ADP + Orthophosphate + Aminoimidazole ribotide (R04208, EC 6.3.3.1). Catalysed by phosphoribosylformylglycinamidine cyclo-ligase: BHS01_06050.
6) Aminoimidazole ribotide <=> 5-Carboxyamino-1-(5-phospho-D-ribosyl)imidazole. ATP + Aminoimidazole ribotide + HCO3- <=> ADP + Orthophosphate + 5-Carboxyamino-1-(5-phospho-D-ribosyl)imidazole (R07404, EC 6.3.4.18). Catalysed by 5-(carboxyamino)imidazole ribonucleotide synthase: BHS01_03945.
7) 5-Carboxyamino-1-(5-phospho-D-ribosyl)imidazole <=> 1-(5-Phospho-D-ribosyl)-5-amino-4-imidazolecarboxylate (R07405, EC 5.4.99.18). Catalysed by 5-(carboxyamino)imidazole ribonucleotide mutase: BHS01_03940.
8) 1-(5-Phospho-D-ribosyl)-5-amino-4-imidazolecarboxylate <=> 1-(5'-Phosphoribosyl)-5-amino-4-(N-succinocarboxamide)-imidazole. ATP + 1-(5-Phospho-D-ribosyl)-5-amino-4-imidazolecarboxylate + L-Aspartate <=> ADP + Orthophosphate + 1-(5'-Phosphoribosyl)-5-amino-4-(N-succinocarboxamide)-imidazole (R04591, EC 6.3.2.6). Catalysed by phosphoribosylaminoimidazole-succinocarboxamide synthase: BHS01_06265.
9) 1-(5'-Phosphoribosyl)-5-amino-4-(N-succinocarboxamide)-imidazole <=> 1-(5'-Phosphoribosyl)-5-amino-4-imidazolecarboxamide. 1-(5'-Phosphoribosyl)-5-amino-4-(N-succinocarboxamide)-imidazole <=> Fumarate + 1-(5'-Phosphoribosyl)-5-amino-4-imidazolecarboxamide (R04559, EC 4.3.2.2). Catalysed by adenylosuccinate lyase: BHS01_03950.
10) 1-(5'-Phosphoribosyl)-5-amino-4-imidazolecarboxamide <=> 1-(5'-Phosphoribosyl)-5-formamido-4-imidazolecarboxamide. 10-Formyltetrahydrofolate + 1-(5'-Phosphoribosyl)-5-amino-4-imidazolecarboxamide <=> Tetrahydrofolate + 1-(5'-Phosphoribosyl)-5-formamido-4-imidazolecarboxamide (R04560, EC 2.1.2.3). Catalysed by phosphoribosylaminoimidazolecarboxamide formyltransferase / IMP cyclohydrolase: BHS01_04980.
11) 1-(5'-Phosphoribosyl)-5-formamido-4-imidazolecarboxamide <=> IMP. IMP + H2O <=> 1-(5'-Phosphoribosyl)-5-formamido-4-imidazolecarboxamide (R01127, EC 3.5.4.10). Catalysed by phosphoribosylaminoimidazolecarboxamide formyltransferase / IMP cyclohydrolase: BHS01_04980.

Histidine biosynthesis, PRPP => histidine (module M00026, complete in this genome)
1) 5-Phospho-alpha-D-ribose 1-diphosphate <=> 1-(5-Phospho-D-ribosyl)-ATP. 1-(5-Phospho-D-ribosyl)-ATP + Diphosphate <=> ATP + 5-Phospho-alpha-D-ribose 1-diphosphate (R01071, EC 2.4.2.17). Catalysed by ATP phosphoribosyltransferase: BHS01_10910; ATP phosphoribosyltransferase regulatory subunit: BHS01_10915.
2) 1-(5-Phospho-D-ribosyl)-ATP <=> Phosphoribosyl-AMP. 1-(5-Phospho-D-ribosyl)-ATP + H2O <=> Phosphoribosyl-AMP + Diphosphate (R04035, EC 3.6.1.31). Catalysed by phosphoribosyl-ATP pyrophosphohydrolase: BHS01_10870.
3) Phosphoribosyl-AMP <=> 5-(5-Phospho-D-ribosylaminoformimino)-1-(5-phosphoribosyl)-imidazole-4-carboxamide. Phosphoribosyl-AMP + H2O <=> 5-(5-Phospho-D-ribosylaminoformimino)-1-(5-phosphoribosyl)-imidazole-4-carboxamide (R04037, EC 3.5.4.19). Catalysed by phosphoribosyl-AMP cyclohydrolase: BHS01_10875.
4) 5-(5-Phospho-D-ribosylaminoformimino)-1-(5-phosphoribosyl)-imidazole-4-carboxamide <=> N-(5'-Phospho-D-1'-ribulosylformimino)-5-amino-1-(5''-phospho-D-ribosyl)-4-imidazolecarboxamide (R04640, EC 5.3.1.16). Catalysed by phosphoribosylformimino-5-aminoimidazole carboxamide ribotide isomerase: BHS01_10885.
5) N-(5'-Phospho-D-1'-ribulosylformimino)-5-amino-1-(5''-phospho-D-ribosyl)-4-imidazolecarboxamide <=> D-erythro-1-(Imidazol-4-yl)glycerol 3-phosphate. N-(5'-Phospho-D-1'-ribulosylformimino)-5-amino-1-(5''-phospho-D-ribosyl)-4-imidazolecarboxamide + L-Glutamine <=> D-erythro-1-(Imidazol-4-yl)glycerol 3-phosphate + 1-(5'-Phosphoribosyl)-5-amino-4-imidazolecarboxamide + L-Glutamate (R04558, EC 4.3.2.10). Catalysed by imidazole glycerol-phosphate synthase subunit HisF: BHS01_10880; imidazole glycerol-phosphate synthase subunit HisH: BHS01_10890.
6) D-erythro-1-(Imidazol-4-yl)glycerol 3-phosphate <=> 3-(Imidazol-4-yl)-2-oxopropyl phosphate. D-erythro-1-(Imidazol-4-yl)glycerol 3-phosphate <=> 3-(Imidazol-4-yl)-2-oxopropyl phosphate + H2O (R03457, EC 4.2.1.19). Catalysed by imidazoleglycerol-phosphate dehydratase: hisB (BHS01_10895).
7) 3-(Imidazol-4-yl)-2-oxopropyl phosphate <=> L-Histidinol phosphate. L-Histidinol phosphate + 2-Oxoglutarate <=> 3-(Imidazol-4-yl)-2-oxopropyl phosphate + L-Glutamate (R03243, EC 2.6.1.9). Catalysed by histidinol-phosphate aminotransferase: BHS01_10920.
8) L-Histidinol phosphate <=> L-Histidinol. L-Histidinol phosphate + H2O <=> L-Histidinol + Orthophosphate (R03013, EC 3.1.3.15). Catalysed by histidinol-phosphatase (PHP family): BHS01_02955.
9) L-Histidinol <=> L-Histidinal. L-Histidinol + NAD+ <=> L-Histidinal + NADH + H+ (R03012, EC 1.1.1.23). Catalysed by histidinol dehydrogenase: BHS01_10905.
10) L-Histidinal <=> L-Histidine. L-Histidinal + H2O + NAD+ <=> L-Histidine + NADH + H+ (R01163, EC 1.1.1.23). Catalysed by histidinol dehydrogenase: BHS01_10905.

Glycolysis (Embden-Meyerhof pathway), glucose => pyruvate (module M00001, complete in this genome)
1) alpha-D-Glucose <=> alpha-D-Glucose 6-phosphate. ATP + alpha-D-Glucose <=> ADP + alpha-D-Glucose 6-phosphate (R01786, EC 2.7.1.2). Catalysed by glucokinase: BHS01_04265.
2) alpha-D-Glucose 6-phosphate <=> D-Fructose 6-phosphate (R13199, EC 5.3.1.9). Catalysed by glucose-6-phosphate isomerase: pgi (BHS01_02855).
3) D-Fructose 6-phosphate <=> D-Fructose 1,6-bisphosphate. ATP + D-Fructose 6-phosphate <=> ADP + D-Fructose 1,6-bisphosphate (R00756, EC 2.7.1.11). Catalysed by 6-phosphofructokinase 1: BHS01_05055.
4) D-Fructose 1,6-bisphosphate <=> Glycerone phosphate + D-Glyceraldehyde 3-phosphate (R01068, EC 4.1.2.13). Catalysed by fructose-bisphosphate aldolase, class II: BHS01_02630.
5) Glycerone phosphate <=> D-Glyceraldehyde 3-phosphate. D-Glyceraldehyde 3-phosphate <=> Glycerone phosphate (R01015, EC 5.3.1.1). Catalysed by triosephosphate isomerase (TIM): BHS01_09250.
6) D-Glyceraldehyde 3-phosphate <=> 3-Phospho-D-glyceroyl phosphate. D-Glyceraldehyde 3-phosphate + Orthophosphate + NAD+ <=> 3-Phospho-D-glyceroyl phosphate + NADH + H+ (R01061, EC 1.2.1.12). Catalysed by glyceraldehyde 3-phosphate dehydrogenase (phosphorylating): BHS01_01380.
7) 3-Phospho-D-glyceroyl phosphate <=> 3-Phospho-D-glycerate. ATP + 3-Phospho-D-glycerate <=> ADP + 3-Phospho-D-glyceroyl phosphate (R01512, EC 2.7.2.3). Catalysed by phosphoglycerate kinase: BHS01_00565.
8) 3-Phospho-D-glycerate <=> 2-Phospho-D-glycerate. 2-Phospho-D-glycerate <=> 3-Phospho-D-glycerate (R01518, EC 5.4.2.11). Catalysed by 2,3-bisphosphoglycerate-dependent phosphoglycerate mutase: BHS01_09145.
9) 2-Phospho-D-glycerate <=> Phosphoenolpyruvate. 2-Phospho-D-glycerate <=> Phosphoenolpyruvate + H2O (R00658, EC 4.2.1.11). Catalysed by enolase 1/2/3: BHS01_02570.
10) Phosphoenolpyruvate <=> Pyruvate. ATP + Pyruvate <=> ADP + Phosphoenolpyruvate (R00200, EC 2.7.1.40). Catalysed by pyruvate kinase: BHS01_05060.

Riboflavin biosynthesis, plants and bacteria, GTP => riboflavin/FMN/FAD (module M00125, complete in this genome)
1) GTP <=> 2,5-Diamino-6-(5-phospho-D-ribosylamino)pyrimidin-4(3H)-one. GTP + 4 H2O <=> Formate + 2,5-Diamino-6-(5-phospho-D-ribosylamino)pyrimidin-4(3H)-one + 2 Orthophosphate (R00425, EC 3.5.4.25). Catalysed by 3,4-dihydroxy 2-butanone 4-phosphate synthase / GTP cyclohydrolase II: BHS01_04415.
2) 2,5-Diamino-6-(5-phospho-D-ribosylamino)pyrimidin-4(3H)-one <=> 5-Amino-6-(5'-phosphoribosylamino)uracil. 2,5-Diamino-6-(5-phospho-D-ribosylamino)pyrimidin-4(3H)-one + H2O <=> 5-Amino-6-(5'-phosphoribosylamino)uracil + Ammonia (R03459, EC 3.5.4.26). Catalysed by diaminohydroxyphosphoribosylaminopyrimidine deaminase / 5-amino-6-(5-phosphoribosylamino)uracil reductase: BHS01_04405.
3) 5-Amino-6-(5'-phosphoribosylamino)uracil <=> 5-Amino-6-(5'-phospho-D-ribitylamino)uracil. 5-Amino-6-(5'-phospho-D-ribitylamino)uracil + NADP+ <=> 5-Amino-6-(5'-phosphoribosylamino)uracil + NADPH + H+ (R03458, EC 1.1.1.193). Catalysed by diaminohydroxyphosphoribosylaminopyrimidine deaminase / 5-amino-6-(5-phosphoribosylamino)uracil reductase: BHS01_04405.
4) 5-Amino-6-(5'-phospho-D-ribitylamino)uracil <=> 5-Amino-6-(1-D-ribitylamino)uracil. 5-Amino-6-(5'-phospho-D-ribitylamino)uracil + H2O <=> 5-Amino-6-(1-D-ribitylamino)uracil + Orthophosphate (R07280, EC 3.1.3.104). Catalysed by 5-amino-6-(5-phospho-D-ribitylamino)uracil phosphatase: BHS01_03655.
5) New starting compound: D-Ribulose 5-phosphate <=> L-3,4-Dihydroxybutan-2-one 4-phosphate. D-Ribulose 5-phosphate <=> L-3,4-Dihydroxybutan-2-one 4-phosphate + Formate (R07281, EC 4.1.99.12). Catalysed by 3,4-dihydroxy 2-butanone 4-phosphate synthase / GTP cyclohydrolase II: BHS01_04415.
6) 5-Amino-6-(1-D-ribitylamino)uracil + L-3,4-Dihydroxybutan-2-one 4-phosphate <=> 6,7-Dimethyl-8-(D-ribityl)lumazine. 5-Amino-6-(1-D-ribitylamino)uracil + L-3,4-Dihydroxybutan-2-one 4-phosphate <=> 6,7-Dimethyl-8-(D-ribityl)lumazine + 2 H2O + Orthophosphate (R04457, EC 2.5.1.78). Catalysed by 6,7-dimethyl-8-ribityllumazine synthase: BHS01_04420.
7) 6,7-Dimethyl-8-(D-ribityl)lumazine <=> Riboflavin. 2 6,7-Dimethyl-8-(D-ribityl)lumazine <=> Riboflavin + 5-Amino-6-(1-D-ribitylamino)uracil (R00066, EC 2.5.1.9). Catalysed by riboflavin synthase: BHS01_04410.
8) Riboflavin <=> FMN. ATP + Riboflavin <=> ADP + FMN (R00549, EC 2.7.1.26). Catalysed by riboflavin kinase / FMN adenylyltransferase: BHS01_04675.
9) FMN <=> FAD. ATP + FMN <=> Diphosphate + FAD (R00161, EC 2.7.7.2). Catalysed by riboflavin kinase / FMN adenylyltransferase: BHS01_04675.

Methionine biosynthesis, aspartate => homoserine => methionine (module M00017, complete in this genome)
1) L-Aspartate <=> 4-Phospho-L-aspartate. ATP + L-Aspartate <=> ADP + 4-Phospho-L-aspartate (R00480, EC 2.7.2.4). Catalysed by aspartate kinase: BHS01_03080.
2) 4-Phospho-L-aspartate <=> L-Aspartate 4-semialdehyde. L-Aspartate 4-semialdehyde + Orthophosphate + NADP+ <=> 4-Phospho-L-aspartate + NADPH + H+ (R02291, EC 1.2.1.11). Catalysed by aspartate-semialdehyde dehydrogenase: BHS01_06360.
3) L-Aspartate 4-semialdehyde <=> L-Homoserine. L-Homoserine + NAD+ <=> L-Aspartate 4-semialdehyde + NADH + H+ (R01773, EC 1.1.1.3). Catalysed by homoserine dehydrogenase: BHS01_05085. Alternatively: L-Homoserine + NADP+ <=> L-Aspartate 4-semialdehyde + NADPH + H+ (R01775, EC 1.1.1.3). Catalysed by homoserine dehydrogenase: BHS01_05085.
4) L-Homoserine <=> O-Succinyl-L-homoserine. Succinyl-CoA + L-Homoserine <=> CoA + O-Succinyl-L-homoserine (R01777, EC 2.3.1.46). Catalysed by homoserine O-succinyltransferase/O-acetyltransferase: BHS01_06185.
5) O-Succinyl-L-homoserine <=> L-Cystathionine. O-Succinyl-L-homoserine + L-Cysteine <=> L-Cystathionine + Succinate (R03260, EC 2.5.1.48). Catalysed by cystathionine gamma-synthase: BHS01_08405.
6) From the product of step 3: L-Homoserine <=> O-Phospho-L-homoserine. ATP + L-Homoserine <=> ADP + O-Phospho-L-homoserine (R01771, EC 2.7.1.39). Catalysed by homoserine kinase: BHS01_05090.
7) O-Phospho-L-homoserine <=> L-Cystathionine. Reaction R13363. No gene is listed for this step.
8) L-Cystathionine <=> L-Homocysteine. L-Cystathionine + H2O <=> L-Homocysteine + Ammonia + Pyruvate (R01286, EC 4.4.1.13). Catalysed by cysteine-S-conjugate beta-lyase: BHS01_02940; cysteine-S-conjugate beta-lyase: BHS01_08400.
9) L-Homocysteine <=> L-Methionine. 5-Methyltetrahydropteroyltri-L-glutamate + L-Homocysteine <=> Tetrahydropteroyltri-L-glutamate + L-Methionine (R04405, EC 2.1.1.14). Catalysed by 5-methyltetrahydropteroyltriglutamate--homocysteine methyltransferase: BHS01_05880.

Deoxyribonucleotide biosynthesis, ADP/GDP/CDP/UDP => dATP/dGTP/dCTP/dUTP (module M00053, complete in this genome)
1) ADP <=> dADP. dADP + Thioredoxin disulfide + H2O <=> Thioredoxin + ADP (R02017, EC 1.17.4.1). Catalysed by ribonucleoside-diphosphate reductase alpha chain: BHS01_05275; ribonucleoside-diphosphate reductase beta chain: BHS01_05270.
2) dADP <=> dATP. ATP + dADP <=> ADP + dATP (R01137, EC 2.7.4.6). Catalysed by nucleoside-diphosphate kinase: BHS01_04550.
3) New starting compound: GDP <=> dGDP. dGDP + Thioredoxin disulfide + H2O <=> GDP + Thioredoxin (R02019, EC 1.17.4.1). Catalysed by ribonucleoside-diphosphate reductase alpha chain: BHS01_05275; ribonucleoside-diphosphate reductase beta chain: BHS01_05270.
4) dGDP <=> dGTP. ATP + dGDP <=> ADP + dGTP (R01857, EC 2.7.4.6). Catalysed by nucleoside-diphosphate kinase: BHS01_04550.
5) New starting compound: CDP <=> dCDP. dCDP + Thioredoxin disulfide + H2O <=> Thioredoxin + CDP (R02024, EC 1.17.4.1). Catalysed by ribonucleoside-diphosphate reductase alpha chain: BHS01_05275; ribonucleoside-diphosphate reductase beta chain: BHS01_05270.
6) dCDP <=> dCTP. ATP + dCDP <=> ADP + dCTP (R02326, EC 2.7.4.6). Catalysed by nucleoside-diphosphate kinase: BHS01_04550.
7) New starting compound: UDP <=> dUDP. dUDP + Thioredoxin disulfide + H2O <=> Thioredoxin + UDP (R02018, EC 1.17.4.1). Catalysed by ribonucleoside-diphosphate reductase alpha chain: BHS01_05275; ribonucleoside-diphosphate reductase beta chain: BHS01_05270.
8) dUDP <=> dUTP. ATP + dUDP <=> ADP + dUTP (R02331, EC 2.7.4.6). Catalysed by nucleoside-diphosphate kinase: BHS01_04550.

Citrate cycle, first carbon oxidation, oxaloacetate => 2-oxoglutarate (module M00010, complete in this genome)
1) Oxaloacetate + Acetyl-CoA <=> Citrate. Citrate + CoA <=> Acetyl-CoA + H2O + Oxaloacetate (R00351, EC 2.3.3.1). Catalysed by citrate synthase: BHS01_04750.
2) Citrate <=> Isocitrate. Citrate <=> cis-Aconitate + H2O (R01325, EC 4.2.1.3). Catalysed by aconitate hydratase: BHS01_04755. Then: Isocitrate <=> cis-Aconitate + H2O (R01900, EC 4.2.1.3). Catalysed by aconitate hydratase: BHS01_04755. Alternatively: Citrate <=> Isocitrate (R01324, EC 4.2.1.3). Catalysed by aconitate hydratase: BHS01_04755.
3) Isocitrate <=> 2-Oxoglutarate. Isocitrate + NADP+ <=> Oxalosuccinate + NADPH + H+ (R01899, EC 1.1.1.42). Catalysed by isocitrate dehydrogenase: BHS01_04760. Then: Oxalosuccinate <=> 2-Oxoglutarate + CO2 (R00268, EC 1.1.1.42). Catalysed by isocitrate dehydrogenase: BHS01_04760. Alternatively: Isocitrate + NADP+ <=> 2-Oxoglutarate + CO2 + NADPH + H+ (R00267, EC 1.1.1.42). Catalysed by isocitrate dehydrogenase: BHS01_04760.

UDP-MurNAc biosynthesis, Fru-6P => UDP-MurNAc (module M00995, complete in this genome)
1) D-Fructose 6-phosphate <=> D-Glucosamine 6-phosphate. L-Glutamine + D-Fructose 6-phosphate <=> L-Glutamate + D-Glucosamine 6-phosphate (R00768, EC 2.6.1.16). Catalysed by glutamine---fructose-6-phosphate transaminase (isomerizing): BHS01_05300.
2) D-Glucosamine 6-phosphate <=> alpha-D-Glucosamine 1-phosphate. alpha-D-Glucosamine 1-phosphate <=> D-Glucosamine 6-phosphate (R02060, EC 5.4.2.10). Catalysed by phosphoglucosamine mutase: BHS01_08135.
3) alpha-D-Glucosamine 1-phosphate <=> N-Acetyl-alpha-D-glucosamine 1-phosphate. Acetyl-CoA + alpha-D-Glucosamine 1-phosphate <=> CoA + N-Acetyl-alpha-D-glucosamine 1-phosphate (R05332, EC 2.3.1.157). Catalysed by bifunctional UDP-N-acetylglucosamine pyrophosphorylase / glucosamine-1-phosphate N-acetyltransferase: BHS01_09730.
4) N-Acetyl-alpha-D-glucosamine 1-phosphate <=> UDP-N-acetyl-alpha-D-glucosamine. UTP + N-Acetyl-alpha-D-glucosamine 1-phosphate <=> Diphosphate + UDP-N-acetyl-alpha-D-glucosamine (R00416, EC 2.7.7.23). Catalysed by bifunctional UDP-N-acetylglucosamine pyrophosphorylase / glucosamine-1-phosphate N-acetyltransferase: BHS01_09730.
5) UDP-N-acetyl-alpha-D-glucosamine <=> UDP-N-acetyl-3-(1-carboxyvinyl)-D-glucosamine. Phosphoenolpyruvate + UDP-N-acetyl-alpha-D-glucosamine <=> UDP-N-acetyl-3-(1-carboxyvinyl)-D-glucosamine + Orthophosphate (R00660, EC 2.5.1.7). Catalysed by UDP-N-acetylglucosamine 1-carboxyvinyltransferase: BHS01_02880, BHS01_09750.
6) UDP-N-acetyl-3-(1-carboxyvinyl)-D-glucosamine <=> UDP-N-acetylmuramate. UDP-N-acetylmuramate + NAD+ <=> UDP-N-acetyl-3-(1-carboxyvinyl)-D-glucosamine + NADH + H+ (R03191, EC 1.3.1.98). Catalysed by UDP-N-acetylmuramate dehydrogenase: BHS01_05100. Alternatively: UDP-N-acetylmuramate + NADP+ <=> UDP-N-acetyl-3-(1-carboxyvinyl)-D-glucosamine + NADPH + H+ (R03192, EC 1.3.1.98). Catalysed by UDP-N-acetylmuramate dehydrogenase: BHS01_05100.

Tryptophan biosynthesis, chorismate => tryptophan (module M00023, complete in this genome)
1) Chorismate <=> Anthranilate. Chorismate + Ammonia <=> Anthranilate + Pyruvate + H2O (R00985, EC 4.1.3.27). Catalysed by anthranilate synthase component I: BHS01_06995; anthranilate synthase component II: BHS01_06990. Alternatively: Chorismate + L-Glutamine <=> Anthranilate + Pyruvate + L-Glutamate (R00986, EC 4.1.3.27). Catalysed by anthranilate synthase component I: BHS01_06995; anthranilate synthase component II: BHS01_06990.
2) Anthranilate <=> N-(5-Phospho-D-ribosyl)anthranilate. N-(5-Phospho-D-ribosyl)anthranilate + Diphosphate <=> Anthranilate + 5-Phospho-alpha-D-ribose 1-diphosphate (R01073, EC 2.4.2.18). Catalysed by anthranilate phosphoribosyltransferase: BHS01_06985.
3) N-(5-Phospho-D-ribosyl)anthranilate <=> 1-(2-Carboxyphenylamino)-1-deoxy-D-ribulose 5-phosphate (R03509, EC 5.3.1.24). Catalysed by phosphoribosylanthranilate isomerase: BHS01_06970.
4) 1-(2-Carboxyphenylamino)-1-deoxy-D-ribulose 5-phosphate <=> Indoleglycerol phosphate. 1-(2-Carboxyphenylamino)-1-deoxy-D-ribulose 5-phosphate <=> Indoleglycerol phosphate + CO2 + H2O (R03508, EC 4.1.1.48). Catalysed by indole-3-glycerol phosphate synthase: BHS01_06975.
5) Indoleglycerol phosphate <=> L-Tryptophan. L-Serine + Indoleglycerol phosphate <=> L-Tryptophan + D-Glyceraldehyde 3-phosphate + H2O (R02722, EC 4.2.1.20). Catalysed by tryptophan synthase alpha chain: BHS01_06955; tryptophan synthase beta chain: BHS01_06965.

Pyrimidine deoxyribonucleotide biosynthesis, UDP => dTTP (module M00938, complete in this genome)
1) UDP <=> dUDP. Reaction R02018 (BHS01_05275, BHS01_05270), as in step 7 of module M00053.
2) dUDP <=> dUTP. Reaction R02331 (BHS01_04550), as in step 8 of module M00053.
3) dUTP <=> dUMP. dUTP + H2O <=> dUMP + Diphosphate (R02100, EC 3.6.1.23). Catalysed by dUTP diphosphatase: BHS01_02155.
4) dUMP <=> dTMP. dUMP + 5,10-Methylenetetrahydrofolate <=> Dihydrofolate + dTMP (R02101, EC 2.1.1.45). Catalysed by thymidylate synthase: BHS01_05895.
5) dTMP <=> dTDP. ATP + dTMP <=> ADP + dTDP (R02094, EC 2.7.4.9). Catalysed by dTMP kinase: BHS01_02675.
6) dTDP <=> dTTP. ATP + dTDP <=> ADP + dTTP (R02093, EC 2.7.4.6). Catalysed by nucleoside-diphosphate kinase: BHS01_04550.

Ornithine biosynthesis, glutamate => ornithine (module M00028, complete in this genome)
1) L-Glutamate <=> N-Acetyl-L-glutamate. Acetyl-CoA + L-Glutamate <=> CoA + N-Acetyl-L-glutamate (R00259, EC 2.3.1.1). Catalysed by glutamate N-acetyltransferase / amino-acid N-acetyltransferase: BHS01_04580.
2) N-Acetyl-L-glutamate <=> N-Acetyl-L-glutamate 5-phosphate. ATP + N-Acetyl-L-glutamate <=> ADP + N-Acetyl-L-glutamate 5-phosphate (R02649, EC 2.7.2.8). Catalysed by acetylglutamate kinase: BHS01_04590.
3) N-Acetyl-L-glutamate 5-phosphate <=> N-Acetyl-L-glutamate 5-semialdehyde. N-Acetyl-L-glutamate 5-semialdehyde + Orthophosphate + NADP+ <=> N-Acetyl-L-glutamate 5-phosphate + NADPH + H+ (R03443, EC 1.2.1.38). Catalysed by N-acetyl-gamma-glutamyl-phosphate reductase: BHS01_04575.
4) N-Acetyl-L-glutamate 5-semialdehyde <=> N-Acetylornithine. N-Acetylornithine + 2-Oxoglutarate <=> N-Acetyl-L-glutamate 5-semialdehyde + L-Glutamate (R02283, EC 2.6.1.11). Catalysed by acetylornithine/N-succinyldiaminopimelate aminotransferase: argD (BHS01_04585).
5) N-Acetylornithine <=> L-Ornithine. N-Acetylornithine + L-Glutamate <=> L-Ornithine + N-Acetyl-L-glutamate (R02282, EC 2.3.1.35). Catalysed by glutamate N-acetyltransferase / amino-acid N-acetyltransferase: BHS01_04580.

Guanine ribonucleotide biosynthesis, IMP => GDP,GTP (module M00050, complete in this genome)
1) IMP <=> Xanthosine 5'-phosphate. IMP + NAD+ + H2O <=> Xanthosine 5'-phosphate + NADH + H+ (R01130, EC 1.1.1.205). Catalysed by IMP dehydrogenase: BHS01_10470.
2) Xanthosine 5'-phosphate <=> GMP. ATP + Xanthosine 5'-phosphate + Ammonia <=> AMP + Diphosphate + GMP (R01230, EC 6.3.5.2). Catalysed by GMP synthase (glutamine-hydrolysing): BHS01_04885. Alternatively: ATP + Xanthosine 5'-phosphate + L-Glutamine + H2O <=> AMP + Diphosphate + GMP + L-Glutamate (R01231, EC 6.3.5.2). Catalysed by GMP synthase (glutamine-hydrolysing): BHS01_04885.
3) GMP <=> GDP. ATP + GMP <=> ADP + GDP (R00332, EC 2.7.4.8). Catalysed by guanylate kinase: BHS01_02390.
4) GDP <=> GTP. ATP + GDP <=> ADP + GTP (R00330, EC 2.7.4.6). Catalysed by nucleoside-diphosphate kinase: BHS01_04550.

Pyrimidine ribonucleotide biosynthesis, UMP => UDP/UTP,CDP/CTP (module M00052, complete in this genome)
1) UMP <=> UDP. ATP + UMP <=> ADP + UDP (R00158, EC 2.7.4.22). Catalysed by uridylate kinase: BHS01_02250.
2) UDP <=> UTP. ATP + UDP <=> ADP + UTP (R00156, EC 2.7.4.6). Catalysed by nucleoside-diphosphate kinase: BHS01_04550.
3) UTP <=> CTP. ATP + UTP + Ammonia <=> ADP + Orthophosphate + CTP (R00571, EC 6.3.4.2). Catalysed by CTP synthase: BHS01_07605. Alternatively: ATP + UTP + L-Glutamine + H2O <=> ADP + Orthophosphate + CTP + L-Glutamate (R00573, EC 6.3.4.2). Catalysed by CTP synthase: BHS01_07605.
4) CTP <=> CDP. ATP + CDP <=> ADP + CTP (R00570, EC 2.7.4.6). Catalysed by nucleoside-diphosphate kinase: BHS01_04550.

Pentose phosphate pathway, oxidative phase, glucose-6P => ribulose-5P (module M00006, complete in this genome)
1) beta-D-Glucose 6-phosphate <=> D-Glucono-1,5-lactone 6-phosphate. beta-D-Glucose 6-phosphate + NADP+ <=> D-Glucono-1,5-lactone 6-phosphate + NADPH + H+ (R02736, EC 1.1.1.363, 1.1.1.49). Catalysed by glucose-6-phosphate 1-dehydrogenase: BHS01_08380. Alternatively: beta-D-Glucose 6-phosphate + NAD+ <=> D-Glucono-1,5-lactone 6-phosphate + NADH + H+ (R10907, EC 1.1.1.363). Catalysed by glucose-6-phosphate 1-dehydrogenase: BHS01_08380.
2) D-Glucono-1,5-lactone 6-phosphate <=> 6-Phospho-D-gluconate. D-Glucono-1,5-lactone 6-phosphate + H2O <=> 6-Phospho-D-gluconate (R02035, EC 3.1.1.31). Catalysed by 6-phosphogluconolactonase: BHS01_05570.
